AGORA2 Ralstonia pickettii 12D: Ascorbate and aldarate metabolism
Organism: Ralstonia pickettii 12D
7 reactions and 7 genes.

1. L-Arabinono-1,4-lactone lactonohydrolase, EC 3.1.1.15
   L-Arabinono-1,4-lactone + H2O <=> L-Arabinonate + H+  (cytosol)
   Genes: RPIC12D_RS12940

2. L-Arabinonate hydro-lyase, EC 4.2.1.25
   L-Arabinonate <=> 2-Dehydro-3-deoxy-L-pentonate + H2O  (cytosol)
   Genes: RPIC12D_RS12995

3. 2-Dehydro-3-deoxy-L-arabinonate hydro-lyase, EC 4.2.1.43
   2-Dehydro-3-deoxy-L-pentonate => 2,5-Dioxopentanoate + H2O  (cytosol)
   Genes: RPIC12D_RS13000

4. galactarate dehydratase, EC 4.2.1.42
   D-Galactarate => 5-Dehydro-4-deoxy-D-glucarate + H2O  (cytosol)
   Genes: RPIC12D_RS22825

5. 5-Dehydro-4-deoxy-D-glucarate hydro-lyase (decarboxylating), irreversible
   5-Dehydro-4-deoxy-D-glucarate + H+ => 2,5-Dioxopentanoate + CO2 + H2O  (cytosol)
   Genes: RPIC12D_RS22845

6. glucarate dehydratase, EC 4.2.1.40
   D-glucarate(2-) => 5-Dehydro-4-deoxy-D-glucarate + H2O  (cytosol)
   Genes: RPIC12D_RS05070 or RPIC12D_RS22830

7. D-glucarate hydro-lyase, EC 4.2.1.40
   D-glucarate(2-) => 2-Dehydro-3-deoxy-D-glucarate + H2O  (cytosol)
   Genes: RPIC12D_RS22830 or RPIC12D_RS05070

Genes: RPIC12D_RS13000, RPIC12D_RS12940, RPIC12D_RS12995, RPIC12D_RS22845, RPIC12D_RS22825, RPIC12D_RS05070, RPIC12D_RS22830